Inorganic Ion Transport and Metabolism in Dictyoglomus thermophilum H-6-12
Subsystem of KBase model GCF_000020965.1, a genome-scale metabolic model of Dictyoglomus thermophilum H-6-12. It holds 7 reactions and 9 genes.
The model file names no subsystems; reactions are grouped by the subsystem or pathway that their identifiers have in BiGG, VMH, KEGG or MetaCyc, so a group may be only a fragment of its pathway.

- H2O [cytosol] + ATP [cytosol] + Cd2+ [cytosol] => ADP [cytosol] + Phosphate [cytosol] + H+ [cytosol] + Cd2+ [extracellular space]. Cadmium-translocating P-type ATPase (EC 3.6.3.3, 3.6.3.46, 3.A.3.-.-), encoded by DICTH_RS07095.
- H2O [cytosol] + ATP [cytosol] + Fe2+ [extracellular space] => ADP [cytosol] + Phosphate [cytosol] + H+ [cytosol] + Fe2+ [cytosol]. iron (II) transport via ABC system, encoded by DICTH_RS07050.
- H2O [cytosol] + ATP [cytosol] + Phosphate [extracellular space] <=> ADP [cytosol] + 2 Phosphate [cytosol] + H+ [cytosol]. phosphate-transporting ATPase (EC 3.6.3.27, 3.A.1.7.-, 7.3.2.1), encoded by DICTH_RS09350 and DICTH_RS01720 and DICTH_RS01715 and DICTH_RS01725.
- H2O [cytosol] + ATP [cytosol] + Zn2+ [extracellular space] => ADP [cytosol] + Phosphate [cytosol] + Zn2+ [cytosol] + H+ [cytosol]. zinc transport via ABC system (EC 3.A.1.15.-, 7.2.2.s), encoded by DICTH_RS07600 and DICTH_RS07605 and DICTH_RS07610.
- H2O [cytosol] + ATP [cytosol] + fe3 [extracellular space] => ADP [cytosol] + Phosphate [cytosol] + H+ [cytosol] + fe3 [cytosol]. ATP phosphohydrolase (ferric-ion-transporting) (EC 3.6.3.30, 7.2.2.e), no gene assigned.
- H2O [cytosol] + ATP [cytosol] + Hg2+ [cytosol] => ADP [cytosol] + Phosphate [cytosol] + H+ [cytosol] + Hg2+ [extracellular space]. Mercury (Hg+2) ABC transporter, encoded by DICTH_RS07095.
- Sulfate + H+ => 2 O2 + H2S in the cytosol. Hydrogen sulfide oxidation, no gene assigned.

Genes: DICTH_RS07095, DICTH_RS07050, DICTH_RS09350, DICTH_RS01720, DICTH_RS01715, DICTH_RS01725, DICTH_RS07600, DICTH_RS07605, DICTH_RS07610